One subsystem of SRR9274942.asm1 (Gibbons-Lab/2021_microbiome_course_data), a genome-scale metabolic model of an organism or community that the file does not name: 97 reactions and 64 genes.
The model file names no subsystems; reactions are grouped by the subsystem or pathway that their identifiers have in BiGG, VMH, KEGG or MetaCyc, so a group may be only a fragment of its pathway.

reaction | equation | compartment | EC | gene rule | PMID
S-Propane-1,2-diol facilitated transport | (S)-Propane-1,2-diol [extracellular space] ⇌ (S)-Propane-1,2-diol [cytosol] | several | - | k141_18_29 | -
Lacaldehyde reductase (S-propane-1,2-diol forming) | H+ + L-Lactaldehyde + NADH ⇌ (S)-Propane-1,2-diol + NAD+ | cytosol | 1.1.1.77 | k141_37_559 | -
2-dehydro-3-deoxy-D-arabinonate Aldolase | 2-dehydro-3-deoxy-D-arabinonate ⇌ Glycolaldehyde + Pyruvate | cytosol | - | k141_15_21 | -
2-dehydro-D-gluconate reductase (NADH) | 2-Dehydro-D-gluconate + H+ + NADH → D-Gluconate + NAD+ | cytosol | - | k141_27_64 | -
Gluconokinase | ATP + D-Gluconate → 6-Phospho-D-gluconate + ADP + H+ | cytosol | 2.7.1.12 | k141_19_101 | -
Phosphogluconate phosphatase | 6-Phospho-D-gluconate + H2O → D-Gluconate + Phosphate | cytosol | - | k141_21_32 | -
2-dehydro-D-gluconate reductase (NADPH) | 2-Dehydro-D-gluconate + H+ + NADPH → D-Gluconate + NADP+ | cytosol | 1.1.1.215 | k141_27_64 | -
Alpha-amylase (periplasm) | 1,4-alpha-D-glucan → Maltohexaose | periplasm | - | k141_21_12 or k141_9_1 | -
Arbutin 6-phosphate glucohydrolase | Arbutin 6-phosphate + H2O → D-Glucose 6-phosphate + Hydroquinone | cytosol | 3.2.1.86 | k141_30_5 | -
Phosphoglucomutase | D-Glucose 1-phosphate ⇌ D-Glucose 6-phosphate | cytosol | 5.4.2.2, 5.4.2.5, 5.4.2.8 | k141_15_24 or k141_21_32 or k141_37_587 | -
N-acetylmuramate 6-phosphate hydrolase | N-acetylmuramate 6-phosphate + H2O → N-Acetyl-D-glucosamine 6-phosphate + D-Lactate | cytosol | 4.2.1.126 | - | -
N-acetylglucosamine-6-phosphate deacetylase | N-Acetyl-D-glucosamine 6-phosphate + H2O → Acetate + D-Glucosamine 6-phosphate | cytosol | 3.5.1.25 | k141_30_15 | -
N-acetylmannosamine 6-phosphate epimerase | N-Acetyl-D-mannosamine 6-phosphate ⇌ N-Acetyl-D-glucosamine 6-phosphate | cytosol | 5.1.3.9 | - | -
Adenosine hydrolase | Adenosine + H2O → Adenine + D-Ribose | cytosol | 3.2.2.1, 3.2.2.7, 3.2.2.8 | k141_27_355 | -
Ribokinase | ATP + D-Ribose → ADP + H+ + Alpha-D-Ribose 5-phosphate | cytosol | 2.7.1.15 | k141_18_22 | -
Phosphopentomutase | Alpha-D-Ribose 1-phosphate ⇌ Alpha-D-Ribose 5-phosphate | cytosol | 5.4.2.2, 5.4.2.7 | k141_15_24 or k141_37_587 | -
Ribose 5-phosphate phosphatase | H2O + Alpha-D-Ribose 5-phosphate → Phosphate + D-Ribose | cytosol | - | k141_21_32 or k141_27_10 or k141_27_91 or k141_37_504 | -
Alcohol dehydrogenase (methanol) | Methanol + NAD+ ⇌ Formaldehyde + H+ + NADH | cytosol | 1.1.1.244 | k141_37_559 | -
Alcohol dehydrogenase (glycerol) | D-Glyceraldehyde + H+ + NADH ⇌ Glycerol + NAD+ | cytosol | 1.1.1.21, 1.1.1.72 | k141_37_559 or k141_37_633 | -
Alcohol dehydrogenase (butanol) | Butanol + NAD+ ⇌ Butanal + H+ + NADH | cytosol | 1.1.1.- | k141_37_559 or k141_37_633 | -
Aldehyde dehydrogenase (butanal, NAD) | Butanal + H2O + NAD+ → Butyrate (n-C4:0) + 2 H+ + NADH | cytosol | - | - | -
N-acetyl-D-mannosamine kinase | N-Acetyl-D-mannosamine + ATP → N-Acetyl-D-mannosamine 6-phosphate + ADP + H+ | cytosol | 2.7.1.60 | k141_37_522 or k141_37_529 | -
L-arabinose isomerase | L-Arabinose ⇌ L-Ribulose | cytosol | 5.3.1.4, 5.3.1.5 | k141_11_22 | -
L-ribulokinase (L-ribulose) | ATP + L-Ribulose → ADP + H+ + L-Ribulose 5-phosphate | cytosol | 2.7.1.16 | k141_11_24 or k141_37_530 | -
L-ribulose-phosphate 4-epimerase | L-Ribulose 5-phosphate ⇌ D-Xylulose 5-phosphate | cytosol | 5.1.3.4 | k141_11_23 or k141_37_87 | -
L-ascorbate 6-phosphate lactonase | L-ascorbate-6-phosphate + H2O → 3-keto-L-gulonate-6-phosphate + H+ | cytosol | 3.1.1.- | - | -
3-keto-L-gulonate 6-phosphate decarboxylase | 3-keto-L-gulonate-6-phosphate + H+ → CO2 + L-Xylulose 5-phosphate | cytosol | 4.1.1.85 | - | -
L-xylulose 5-phosphate 3-epimerase | L-Xylulose 5-phosphate → L-Ribulose 5-phosphate | cytosol | 5.-.-.-, 5.1.3.22 | - | -
6-phospho-beta-glucosidase | 6-Phospho-beta-D-glucosyl-(1,4)-D-glucose + H2O → D-Glucose 6-phosphate + D-Glucose | cytosol | - | k141_30_5 | -
Xylose isomerase | D-Glucose ⇌ D-Fructose | cytosol | 5.3.1.5 | k141_37_540 | -
Hexokinase (D-fructose:ATP) | ATP + D-Fructose → ADP + D-Fructose 6-phosphate + H+ | cytosol | 2.7.1.1, 2.7.1.4 | k141_18_22 or k141_37_637 | -
D-fructose 6-phosphate phosphatase | D-Fructose 6-phosphate + H2O → D-Fructose + Phosphate | cytosol | - | k141_21_32 or k141_27_10 or k141_27_91 or k141_37_504 | -
Mannose-6-phosphate isomerase | D-Mannose 6-phosphate ⇌ D-Fructose 6-phosphate | cytosol | 5.3.1.8 | k141_37_128 or k141_37_166 | -
Sorbitol-6-phosphate dehydrogenase | NAD+ + D-Sorbitol 6-phosphate ⇌ D-Fructose 6-phosphate + H+ + NADH | cytosol | 1.1.1.140 | - | -
3,5-cyclic-nucleotide phosphodiesterase | Cyclic diguanosine monophosphate + H2O → 5-Phosphoguanylyl(3->5)guanosine + H+ | cytosol | - | k141_11_6 or k141_37_390 | -
Cytidine hydrolase | Cytidine + H2O → Cytosine + D-Ribose | cytosol | 3.2.2.3, 3.2.2.8 | k141_27_355 | -
Diacetylchitobiose-6-phosphate hydrolase | Diacetylchitobiose-6-phosphate + H2O → N-Acetyl-D-glucosamine 6-phosphate + N-Acetyl-D-glucosamine | cytosol | - | - | -
2,5-diketo-D-gluconate reductase | 2,5-diketo-D-gluconate + H+ + NADPH → 2-Dehydro-L-gulonate + NADP+ | cytosol | - | k141_11_8 or k141_27_332 | -
2-dehydro-L-gulonate reductase (NADH) | 2-Dehydro-L-gulonate + H+ + NADH → L-Idonate + NAD+ | cytosol | - | k141_27_64 | -
L-idonate 5-dehydrogenase | 5-Dehydro-D-gluconate + H+ + NADH ⇌ L-Idonate + NAD+ | cytosol | 1.1.1.264, 1.1.1.366 | - | -
2-dehydro-L-gulonate reductase (NADPH) | 2-Dehydro-L-gulonate + H+ + NADPH → L-Idonate + NADP+ | cytosol | - | k141_27_64 | -
2,5-diketo-D-gluconate reductase (NADH) | 2,5-diketo-D-gluconate + H+ + NADH → 5-Dehydro-D-gluconate + NAD+ | cytosol | - | k141_27_64 | -
5-dehydro-D-gluconate reductase | 5-Dehydro-D-gluconate + H+ + NADPH → D-Gluconate + NADP+ | cytosol | 1.1.1.69 | k141_37_317 | -
2,5-diketo-D-gluconate reductase (NADPH) | 2,5-diketo-D-gluconate + H+ + NADPH → 5-Dehydro-D-gluconate + NADP+ | cytosol | 1.1.1.215 | k141_27_64 | -
Deoxyribokinase | ATP + Deoxyribose → 2-Deoxy-D-ribose 5-phosphate + ADP + H+ | cytosol | 2.7.1.15 | k141_18_22 | -
Deoxyribose-phosphate aldolase | 2-Deoxy-D-ribose 5-phosphate → Acetaldehyde + Glyceraldehyde 3-phosphate | cytosol | 4.1.2.4 | - | -
D-fructose 1-phosphate phosphatase | D-Fructose 1-phosphate + H2O → D-Fructose + Phosphate | cytosol | - | k141_21_32 or k141_27_10 or k141_27_91 | -
L-fuculose 1-phosphate aldolase | L-Fuculose 1-phosphate ⇌ Dihydroxyacetone phosphate + L-Lactaldehyde | cytosol | 4.1.2.17 | k141_11_23 | -
Alkaline phosphatase | Dihydroxyacetone phosphate + H2O → Dihydroxyacetone + Phosphate | cytosol | 3.1.3.1, 3.1.3.2 | k141_21_26 or k141_21_32 | -
Dihydroxyacetone phosphotransferase | Dihydroxyacetone + Phosphoenolpyruvate → Dihydroxyacetone phosphate + Pyruvate | cytosol | 2.7.1.121 | k141_19_134 | -
Glycerol-3-phosphate dehydrogenase (NADP) | Glycerol 3-phosphate + NADP+ ⇌ Dihydroxyacetone phosphate + H+ + NADPH | cytosol | 1.1.1.94 | k141_19_115 | -
Beta-fructofuranosidase | H2O + Sucrose 6-phosphate → D-Fructose + D-Glucose 6-phosphate | cytosol | 3.2.1.26 | k141_27_340 | -
Glycerol 2-phosphate phosphatase (periplasmic) | Glycerol 2-phosphate + H2O → Glycerol + Phosphate | periplasm | 3.1.3.19 | k141_21_26 | -
Glycerol-3-phosphatase | Glycerol 3-phosphate + H2O → Glycerol + Phosphate | cytosol | 3.1.3.2, 3.1.3.21 | k141_37_504 | -
A-galactosidase (melibiose) | H2O + Melibiose → D-Galactose + D-Glucose | cytosol | 3.2.1.22 | k141_21_12 or k141_30_47 | -
Galactokinase | ATP + D-Galactose ⇌ ADP + Alpha-D-Galactose 1-phosphate + H+ | cytosol | 2.7.1.6 | k141_9_43 | -
UDPglucose--hexose-1-phosphate uridylyltransferase | Alpha-D-Galactose 1-phosphate + UDPglucose ⇌ D-Glucose 1-phosphate + UDPgalactose | cytosol | 2.7.7.12 | k141_9_42 | -
Maltodextrin phosphorylase (maltopentaose) | Maltopentaose + Phosphate ⇌ D-Glucose 1-phosphate + Maltotetraose | cytosol | 2.4.1.1 | k141_31_39 | -
Maltodextrin phosphorylase (maltohexaose) | Maltohexaose + Phosphate ⇌ D-Glucose 1-phosphate + Maltopentaose | cytosol | 2.4.1.1 | k141_31_39 | -
Maltodextrin phosphorylase (maltoheptaose) | Maltoheptaose + Phosphate ⇌ D-Glucose 1-phosphate + Maltohexaose | cytosol | 2.4.1.1 | k141_31_39 | -
Amylomaltase (maltohexaose) | Maltose + Maltohexaose → D-Glucose + Maltoheptaose | cytosol | 2.4.1.25 | k141_21_11 or k141_37_642 | -
Maltodextrin glucosidase (maltoheptaose) | H2O + Maltoheptaose → D-Glucose + Maltohexaose | cytosol | 3.2.1.20 | k141_21_12 or k141_30_52 | -
Maltodextrin glucosidase (maltohexaose) | H2O + Maltohexaose → D-Glucose + Maltopentaose | cytosol | 3.2.1.20 | k141_21_12 or k141_30_52 | -
Amylomaltase (maltopentaose) | Maltose + Maltopentaose → D-Glucose + Maltohexaose | cytosol | 2.4.1.25 | k141_21_11 or k141_37_642 | -
Maltodextrin glucosidase (maltopentaose) | H2O + Maltopentaose → D-Glucose + Maltotetraose | cytosol | 3.2.1.20, 3.2.1.74 | k141_21_12 or k141_30_52 | -
Amylomaltase (maltotetraose) | Maltose + Maltotetraose → D-Glucose + Maltopentaose | cytosol | 2.4.1.25 | k141_21_11 or k141_37_642 | -
Maltodextrin glucosidase (maltotetraose) | H2O + Maltotetraose → D-Glucose + Maltotriose | cytosol | - | k141_21_12 or k141_30_52 | -
Amylomaltase (maltotriose) | Maltose + Maltotriose → D-Glucose + Maltotetraose | cytosol | 2.4.1.25 | k141_21_11 or k141_37_642 | -
Maltodextrin glucosidase (maltotriose) | H2O + Maltotriose → D-Glucose + Maltose | cytosol | 3.2.1.20 | k141_21_12 or k141_30_17 or k141_30_52 | -
Maltose trehalose isomerase | Trehalose ⇌ Maltose | cytosol | 5.4.99.16 | k141_21_10 or k141_21_12 or k141_30_52 | -
UDPglucose 4-epimerase | UDPglucose ⇌ UDPgalactose | cytosol | 5.1.3.2 | k141_37_561 or k141_9_2 | -
Galactitol-1-phosphate dehydrogenase | Galactitol 1-phosphate + NAD+ ⇌ H+ + NADH + D-Tagatose 6-phosphate | cytosol | 1.1.1.251 | - | -
Hydroxypyruvate reductase (NADH) | H+ + Hydroxypyruvate + NADH → (R)-Glycerate + NAD+ | cytosol | 1.1.1.26, 1.1.1.29, 1.1.1.81 | k141_27_275 or k141_27_280 or k141_27_64 | -
Hydroxypyruvate reductase (NADPH) | H+ + Hydroxypyruvate + NADPH → (R)-Glycerate + NADP+ | cytosol | 1.1.1.79, 1.1.1.81 | k141_27_275 or k141_27_64 | -
Myo-Inositol:oxygen oxidoreductase | Myo-Inositol + O2 ⇌ D-Glucuronate + H2O + H+ | cytosol | 1.13.99.1 | - | -
B-galactosidase | H2O + Lactose → D-Galactose + D-Glucose | cytosol | 3.2.1.108, 3.2.1.23 | k141_30_10 or k141_30_14 or k141_33_26 or k141_33_43 | -
B-galactosidase | H2O + Lactose → D-Galactose + D-Glucose | periplasm | 3.2.1.108, 3.2.1.23 | k141_33_37 | -
Malate decarboxylating oxidoreductase (decarboxylating) | D-Malate + NAD+ → CO2 + NADH + Pyruvate | cytosol | 1.1.1.83 | k141_9_34 | -
3-Methylbutanoyl-CoA:(acceptor) 2,3-oxidoreductase | FAD + Isovaleryl-CoA ⇌ 3-Methylbut-2-enoyl-CoA + FADH2 | cytosol | 1.3.8.4, 1.3.8.7, 1.3.99.10 | - | -
2-methylcitrate dehydratase | 2-Methylcitrate → Cis-2-Methylaconitate + H2O | cytosol | 4.2.1.79 | - | -
2-methylisocitrate dehydratase | Cis-2-Methylaconitate + H2O ⇌ Methylisocitrate | cytosol | 4.2.1.99 | k141_27_215 | -
Methylmalonyl-CoA decarboxylase | H+ + (S)-Methylmalonyl-CoA → CO2 + Propanoyl-CoA | cytosol | 4.1.1.41, 4.1.1.9 | k141_19_44 | -
Phosphate acetyltransferase | Phosphate + Propanoyl-CoA → CoA + Propanoyl phosphate | cytosol | 2.3.1.222, 2.3.1.8 | k141_37_195 | -
Propionate kinase | ADP + Propanoyl phosphate ⇌ ATP + Propionate (n-C3:0) | cytosol | 2.7.2.15 | k141_37_194 | -
2-Oxobutanoate formate lyase | 2-Oxobutanoate + CoA → Formate + Propanoyl-CoA | cytosol | 2.3.1.54 | k141_27_87 or k141_33_22 or (k141_27_86 and k141_27_87) | -
Oxalyl-CoA decarboxylase | H+ + Oxalyl-CoA → CO2 + Formyl-CoA(4-) | cytosol | 4.1.1.8 | - | -
Phosphoglycolate phosphatase | 2-Phosphoglycolate + H2O → Glycolate + Phosphate | cytosol | 3.1.3.18 | k141_21_32 or k141_27_10 | -
Phosphomannomutase | D-Mannose 1-phosphate ⇌ D-Mannose 6-phosphate | cytosol | 5.4.2.8 | k141_15_24 or k141_37_166 or k141_37_587 | -
Mannose 6-phosphate phosphatase | H2O + D-Mannose 6-phosphate → D-Mannose + Phosphate | cytosol | - | k141_27_91 or k141_37_504 | -
Propane-1,2-diol:NADP+ 1-oxidoreductase | H+ + D-Lactaldehyde + NADPH → (R)-Propane-1,2-diol + NADP+ | cytosol | 1.1.1 | k141_11_8 or k141_27_332 | -
Ribose 5-phosphate phosphatase | H2O + Alpha-D-Ribose 5-phosphate → Phosphate + D-Ribose | periplasm | - | k141_21_26 | -
Ribulose-5-Phosphate Phosphatase | H2O + D-Ribulose 5-phosphate → Phosphate + D-Ribulose | cytosol | - | k141_27_10 | -
Sucrose hydrolyzing enzyme | H2O + Sucrose → D-Fructose + D-Glucose | cytosol | 2.4.1.10, 2.4.1.4, 2.4.1.9, 3.2.1.10, 3.2.1.20, 3.2.1.26, 3.2.1.48 | k141_27_340 or k141_30_52 | -
Trehalose-6-phosphate hydrolase | H2O + Alpha,alpha'-Trehalose 6-phosphate → D-Glucose 6-phosphate + D-Glucose | cytosol | 3.2.1.122, 3.2.1.93 | k141_30_52 | -
Uridine hydrolase | H2O + Uridine → D-Ribose + Uracil | cytosol | 3.2.2.3 | k141_27_355 | -
Xylose isomerase | D-Xylose ⇌ D-Xylulose | cytosol | 5.3.1.5 | k141_37_540 | -
Xylulokinase | ATP + D-Xylulose → ADP + H+ + D-Xylulose 5-phosphate | cytosol | 2.7.1.17 | k141_11_24 or k141_37_530 | -

Subsystem: Alternate Carbon Metabolism